29360.0 (lanl/friendlyNets): Riboflavin metabolism
Organism: Cellulosilyticum lentocellum
9 reactions and 6 genes.
The model file names no subsystems; reactions are grouped by the subsystem or pathway that their identifiers have in BiGG, VMH, KEGG or MetaCyc, so a group may be only a fragment of its pathway.

- D-Ribulose5-phosphate -> Formate + 3-4-dihydroxy-2-butanone4-phosphate + H+ in the cytosol. D-ribulose 5-phosphate formate-lyase (L-3,4-dihydroxybutan-2-one 4-phosphate-forming) (EC 4.1.99.12), encoded by ADZ84415.1 or ADZ85641.1.
- 4--1-D-Ribitylamino-5-aminouracil + 3-4-dihydroxy-2-butanone4-phosphate -> 6-7-Dimethyl-8--1-D-ribityllumazine + 2 H2O + Phosphate + H+ in the cytosol. 5-amino-6-(D-ribitylamino)uracil butanedionetransferase (EC 2.5.1.78), encoded by ADZ84414.1.
- H+ + 2 6-7-Dimethyl-8--1-D-ribityllumazine -> Riboflavin + 4--1-D-Ribitylamino-5-aminouracil in the cytosol. 6,7-Dimethyl-8-(1-D-ribityl)lumazine:6,7-dimethyl-8-(1-D-ribityl)lumazine 2,3-butanediyltransferase (EC 2.5.1.9), encoded by ADZ84416.1.
- Riboflavin + ATP -> FMN + ADP + H+ in the cytosol. ATP:riboflavin 5'-phosphotransferase (EC 2.7.1.26), encoded by ADZ84117.1.
- ATP + FMN -> PPi + FAD in the cytosol. ATP:FMN adenylyltransferase (EC 2.7.7.2), encoded by ADZ84117.1.
- 3 H2O + GTP -> 2,5-Diamino-6-(5'-phosphoribosylamino)-4-pyrimidineone + PPi + Formate + 3 H+ in the cytosol. GTP 7,8-8,9-dihydrolase (diphosphate-forming) (EC 3.5.4.25), encoded by ADZ84415.1 or ADZ85641.1.
- H2O + H+ + 2,5-Diamino-6-(5'-phosphoribosylamino)-4-pyrimidineone -> 5-Amino-6--5-phosphoribosylaminouracil + NH3 in the cytosol. 2,5-Diamino-6-hydroxy-4-(5-phosphoribosylamino)-pyrimidine 2-aminohydrolase (EC 3.5.4.26), encoded by ADZ84417.1.
- 5-Amino-6--5-phosphoribitylaminouracil + NADP <-> NADPH + H+ + 5-Amino-6--5-phosphoribosylaminouracil in the cytosol. 5-amino-6-(5-phosphoribitylamino)uracil:NADP+ 1'-oxidoreductase (EC 1.1.1.193), encoded by ADZ84417.1.
- 2,5-diamino-6-ribitylamino-4(3H)-pyrimidinone 5'-phosphate + H2O + H+ -> NH3 + 5-Amino-6--5-phosphoribitylaminouracil in the cytosol. 2,5-diamino-6-ribitylamino-4(3H)-pyrimidinone 5'-phosphate deaminase (EC 3.5.4.-), encoded by ADZ84417.1.